A KEGG organism pathway
Organism: Basfia succiniciproducens (Prokaryotes > Bacteria > other Gammaproteobacteria > Basfia)
Genes are placed on KEGG's reference pathway by orthology. The organism may not use every step.

Reaction sequence 1:
1. Pyruvate => (S)-2-Acetolactate. (S)-2-Acetolactate + CO2 <=> 2 Pyruvate (R00226, EC 2.2.1.6). Catalysed by acetolactate synthase I/II/III large subunit: A4G13_04220, A4G13_08095; acetolactate synthase I/III small subunit: A4G13_04215; acetolactate synthase II small subunit: A4G13_08090.
2. (S)-2-Acetolactate <=> 3-Hydroxy-3-methyl-2-oxobutanoic acid (R05071, EC 1.1.1.86). Catalysed by ketol-acid reductoisomerase: A4G13_09025.
3. 3-Hydroxy-3-methyl-2-oxobutanoic acid => (R)-2,3-Dihydroxy-3-methylbutanoate. (R)-2,3-Dihydroxy-3-methylbutanoate + NADP+ <=> 3-Hydroxy-3-methyl-2-oxobutanoic acid + NADPH + H+ (R04440, EC 1.1.1.86). Catalysed by ketol-acid reductoisomerase: A4G13_09025.
* Alternative to steps 2-3: (S)-2-Acetolactate => (R)-2,3-Dihydroxy-3-methylbutanoate. (R)-2,3-Dihydroxy-3-methylbutanoate + NADP+ <=> (S)-2-Acetolactate + NADPH + H+ (R04439, EC 1.1.1.86). Catalysed by ketol-acid reductoisomerase: A4G13_09025.
4. (R)-2,3-Dihydroxy-3-methylbutanoate => 3-Methyl-2-oxobutanoic acid. (R)-2,3-Dihydroxy-3-methylbutanoate <=> 3-Methyl-2-oxobutanoic acid + H2O (R04441, EC 4.2.1.9). Catalysed by dihydroxy-acid dehydratase: A4G13_08080.
5. 3-Methyl-2-oxobutanoic acid <=> L-Valine. L-Valine + 2-Oxoglutarate <=> 3-Methyl-2-oxobutanoic acid + L-Glutamate (R01214, EC 2.6.1.42). Catalysed by branched-chain amino acid aminotransferase: A4G13_02250.
6. New starting compound: 2-Oxobutanoate => (S)-2-Aceto-2-hydroxybutanoate. Pyruvate + 2-Oxobutanoate <=> (S)-2-Aceto-2-hydroxybutanoate + CO2 (R08648, EC 2.2.1.6). Catalysed by acetolactate synthase I/II/III large subunit: A4G13_04220, A4G13_08095; acetolactate synthase I/III small subunit: A4G13_04215; acetolactate synthase II small subunit: A4G13_08090.
7. (S)-2-Aceto-2-hydroxybutanoate <=> (R)-3-Hydroxy-3-methyl-2-oxopentanoate (R05069, EC 1.1.1.86). Catalysed by ketol-acid reductoisomerase: A4G13_09025.
8. (R)-3-Hydroxy-3-methyl-2-oxopentanoate => (R)-2,3-Dihydroxy-3-methylpentanoate. (R)-2,3-Dihydroxy-3-methylpentanoate + NADP+ <=> (R)-3-Hydroxy-3-methyl-2-oxopentanoate + NADPH + H+ (R05068, EC 1.1.1.86). Catalysed by ketol-acid reductoisomerase: A4G13_09025.
9. (R)-2,3-Dihydroxy-3-methylpentanoate => (S)-3-Methyl-2-oxopentanoic acid. (R)-2,3-Dihydroxy-3-methylpentanoate <=> (S)-3-Methyl-2-oxopentanoic acid + H2O (R05070, EC 4.2.1.9). Catalysed by dihydroxy-acid dehydratase: A4G13_08080.
10. (S)-3-Methyl-2-oxopentanoic acid <=> L-Isoleucine. L-Isoleucine + 2-Oxoglutarate <=> (S)-3-Methyl-2-oxopentanoic acid + L-Glutamate (R02199, EC 2.6.1.42). Catalysed by branched-chain amino acid aminotransferase: A4G13_02250.

Reaction sequence 2:
1. L-Aspartate => 4-Phospho-L-aspartate. ATP + L-Aspartate <=> ADP + 4-Phospho-L-aspartate (R00480, EC 2.7.2.4). Catalysed by aspartate kinase: A4G13_05510; bifunctional aspartokinase / homoserine dehydrogenase 1: A4G13_05840.
2. 4-Phospho-L-aspartate => L-Aspartate 4-semialdehyde. L-Aspartate 4-semialdehyde + Orthophosphate + NADP+ <=> 4-Phospho-L-aspartate + NADPH + H+ (R02291, EC 1.2.1.11). Catalysed by aspartate-semialdehyde dehydrogenase: A4G13_08855.
3. L-Aspartate 4-semialdehyde => (2S,4S)-4-Hydroxy-2,3,4,5-tetrahydrodipicolinate. L-Aspartate 4-semialdehyde + Pyruvate <=> (2S,4S)-4-Hydroxy-2,3,4,5-tetrahydrodipicolinate + H2O (R10147, EC 4.3.3.7). Catalysed by 4-hydroxy-tetrahydrodipicolinate synthase: A4G13_09135, A4G13_09775.
4. (2S,4S)-4-Hydroxy-2,3,4,5-tetrahydrodipicolinate => 2,3,4,5-Tetrahydrodipicolinate. 2,3,4,5-Tetrahydrodipicolinate + NAD+ + H2O <=> (2S,4S)-4-Hydroxy-2,3,4,5-tetrahydrodipicolinate + NADH + H+ (R04198, EC 1.17.1.8). Catalysed by 4-hydroxy-tetrahydrodipicolinate reductase: A4G13_02625. Alternatively: 2,3,4,5-Tetrahydrodipicolinate + NADP+ + H2O <=> (2S,4S)-4-Hydroxy-2,3,4,5-tetrahydrodipicolinate + NADPH + H+ (R04199, EC 1.17.1.8). Catalysed by 4-hydroxy-tetrahydrodipicolinate reductase: A4G13_02625.
5. 2,3,4,5-Tetrahydrodipicolinate => N-Succinyl-2-L-amino-6-oxoheptanedioate. Succinyl-CoA + 2,3,4,5-Tetrahydrodipicolinate + H2O <=> CoA + N-Succinyl-2-L-amino-6-oxoheptanedioate (R04365, EC 2.3.1.117). Catalysed by 2,3,4,5-tetrahydropyridine-2,6-dicarboxylate N-succinyltransferase: A4G13_03585.
6. N-Succinyl-2-L-amino-6-oxoheptanedioate => N-Succinyl-LL-2,6-diaminoheptanedioate. N-Succinyl-LL-2,6-diaminoheptanedioate + 2-Oxoglutarate <=> N-Succinyl-2-L-amino-6-oxoheptanedioate + L-Glutamate (R04475, EC 2.6.1.17). Catalysed by acetylornithine/N-succinyldiaminopimelate aminotransferase: A4G13_01705.
7. N-Succinyl-LL-2,6-diaminoheptanedioate => LL-2,6-Diaminoheptanedioate. N-Succinyl-LL-2,6-diaminoheptanedioate + H2O <=> Succinate + LL-2,6-Diaminoheptanedioate (R02734, EC 3.5.1.18). Catalysed by succinyl-diaminopimelate desuccinylase: A4G13_01190.
8. LL-2,6-Diaminoheptanedioate <=> meso-2,6-Diaminoheptanedioate (R02735, EC 5.1.1.7). Catalysed by diaminopimelate epimerase: A4G13_06255.
9. meso-2,6-Diaminoheptanedioate => L-Lysine. meso-2,6-Diaminoheptanedioate <=> L-Lysine + CO2 (R00451, EC 4.1.1.20). Catalysed by diaminopimelate decarboxylase: A4G13_07530.

Reaction sequence 3 (genes listed for only part of it):
1. L-Aspartate => 4-Phospho-L-aspartate. Reaction R00480 (A4G13_05510, A4G13_05840), as in step 1 of reaction sequence 2.
2. 4-Phospho-L-aspartate => L-Aspartate 4-semialdehyde. Reaction R02291 (A4G13_08855), as in step 2 of reaction sequence 2.
3. L-Aspartate 4-semialdehyde => L-Homoserine. L-Homoserine + NAD+ <=> L-Aspartate 4-semialdehyde + NADH + H+ (R01773, EC 1.1.1.3). Catalysed by bifunctional aspartokinase / homoserine dehydrogenase 1: A4G13_05840. Alternatively: L-Homoserine + NADP+ <=> L-Aspartate 4-semialdehyde + NADPH + H+ (R01775, EC 1.1.1.3). Catalysed by bifunctional aspartokinase / homoserine dehydrogenase 1: A4G13_05840.
4. L-Homoserine => O-Succinyl-L-homoserine. Succinyl-CoA + L-Homoserine <=> CoA + O-Succinyl-L-homoserine (R01777, EC 2.3.1.46). Catalysed by homoserine O-acetyltransferase/O-succinyltransferase: A4G13_02380.
5. O-Succinyl-L-homoserine => L-Cystathionine. O-Succinyl-L-homoserine + L-Cysteine <=> L-Cystathionine + Succinate (R03260, EC 2.5.1.48). Catalysed by cystathionine gamma-synthase: A4G13_05570.
6. From the product of step 3: L-Homoserine => O-Phospho-L-homoserine. ATP + L-Homoserine <=> ADP + O-Phospho-L-homoserine (R01771, EC 2.7.1.39). Catalysed by homoserine kinase: A4G13_05835.
7. O-Phospho-L-homoserine => L-Cystathionine. Reaction R13363. No gene is listed for this step.
8. L-Cystathionine => L-Homocysteine. L-Cystathionine + H2O <=> L-Homocysteine + Ammonia + Pyruvate (R01286, EC 4.4.1.13). Catalysed by cysteine-S-conjugate beta-lyase: A4G13_05065.
9. L-Homocysteine => L-Methionine. 5-Methyltetrahydrofolate + L-Homocysteine <=> Tetrahydrofolate + L-Methionine (R00946, EC 2.1.1.13). Catalysed by 5-methyltetrahydrofolate--homocysteine methyltransferase: A4G13_02770.

Reaction sequence 4:
1. 5-Phospho-alpha-D-ribose 1-diphosphate => 1-(5-Phospho-D-ribosyl)-ATP. 1-(5-Phospho-D-ribosyl)-ATP + Diphosphate <=> ATP + 5-Phospho-alpha-D-ribose 1-diphosphate (R01071, EC 2.4.2.17). Catalysed by ATP phosphoribosyltransferase: A4G13_06780.
2. 1-(5-Phospho-D-ribosyl)-ATP => Phosphoribosyl-AMP. 1-(5-Phospho-D-ribosyl)-ATP + H2O <=> Phosphoribosyl-AMP + Diphosphate (R04035, EC 3.6.1.31). Catalysed by phosphoribosyl-AMP cyclohydrolase / phosphoribosyl-ATP pyrophosphohydrolase: A4G13_06710.
3. Phosphoribosyl-AMP => 5-(5-Phospho-D-ribosylaminoformimino)-1-(5-phosphoribosyl)-imidazole-4-carboxamide. Phosphoribosyl-AMP + H2O <=> 5-(5-Phospho-D-ribosylaminoformimino)-1-(5-phosphoribosyl)-imidazole-4-carboxamide (R04037, EC 3.5.4.19). Catalysed by phosphoribosyl-AMP cyclohydrolase / phosphoribosyl-ATP pyrophosphohydrolase: A4G13_06710.
4. 5-(5-Phospho-D-ribosylaminoformimino)-1-(5-phosphoribosyl)-imidazole-4-carboxamide <=> N-(5'-Phospho-D-1'-ribulosylformimino)-5-amino-1-(5''-phospho-D-ribosyl)-4-imidazolecarboxamide (R04640, EC 5.3.1.16). Catalysed by phosphoribosylformimino-5-aminoimidazole carboxamide ribotide isomerase: A4G13_06720.
5. N-(5'-Phospho-D-1'-ribulosylformimino)-5-amino-1-(5''-phospho-D-ribosyl)-4-imidazolecarboxamide => D-erythro-1-(Imidazol-4-yl)glycerol 3-phosphate. N-(5'-Phospho-D-1'-ribulosylformimino)-5-amino-1-(5''-phospho-D-ribosyl)-4-imidazolecarboxamide + L-Glutamine <=> D-erythro-1-(Imidazol-4-yl)glycerol 3-phosphate + 1-(5'-Phosphoribosyl)-5-amino-4-imidazolecarboxamide + L-Glutamate (R04558, EC 4.3.2.10). Catalysed by imidazole glycerol-phosphate synthase subunit HisF: A4G13_06715; imidazole glycerol-phosphate synthase subunit HisH: A4G13_06730.
6. D-erythro-1-(Imidazol-4-yl)glycerol 3-phosphate => 3-(Imidazol-4-yl)-2-oxopropyl phosphate. D-erythro-1-(Imidazol-4-yl)glycerol 3-phosphate <=> 3-(Imidazol-4-yl)-2-oxopropyl phosphate + H2O (R03457, EC 4.2.1.19). Catalysed by imidazoleglycerol-phosphate dehydratase / histidinol-phosphatase: A4G13_06765.
7. 3-(Imidazol-4-yl)-2-oxopropyl phosphate => L-Histidinol phosphate. L-Histidinol phosphate + 2-Oxoglutarate <=> 3-(Imidazol-4-yl)-2-oxopropyl phosphate + L-Glutamate (R03243, EC 2.6.1.9). Catalysed by histidinol-phosphate aminotransferase: A4G13_05335, A4G13_06770.
8. L-Histidinol phosphate => L-Histidinol. L-Histidinol phosphate + H2O <=> L-Histidinol + Orthophosphate (R03013, EC 3.1.3.15). Catalysed by imidazoleglycerol-phosphate dehydratase / histidinol-phosphatase: A4G13_06765.
9. L-Histidinol => L-Histidinal. L-Histidinol + NAD+ <=> L-Histidinal + NADH + H+ (R03012, EC 1.1.1.23). Catalysed by histidinol dehydrogenase: A4G13_06775.
10. L-Histidinal => L-Histidine. L-Histidinal + H2O + NAD+ <=> L-Histidine + NADH + H+ (R01163, EC 1.1.1.23). Catalysed by histidinol dehydrogenase: A4G13_06775.

Reaction sequence 5:
1. Phosphoenolpyruvate + D-Erythrose 4-phosphate => 2-Dehydro-3-deoxy-D-arabino-heptonate 7-phosphate. Phosphoenolpyruvate + D-Erythrose 4-phosphate + H2O <=> 2-Dehydro-3-deoxy-D-arabino-heptonate 7-phosphate + Orthophosphate (R01826, EC 2.5.1.54). Catalysed by 3-deoxy-7-phosphoheptulonate synthase: A4G13_03295, A4G13_03615.
2. 2-Dehydro-3-deoxy-D-arabino-heptonate 7-phosphate => 3-Dehydroquinate. 2-Dehydro-3-deoxy-D-arabino-heptonate 7-phosphate <=> 3-Dehydroquinate + Orthophosphate (R03083, EC 4.2.3.4). Catalysed by 3-dehydroquinate synthase: A4G13_07110.
3. 3-Dehydroquinate => 3-Dehydroshikimate. 3-Dehydroquinate <=> 3-Dehydroshikimate + H2O (R03084, EC 4.2.1.10). Catalysed by 3-dehydroquinate dehydratase II: A4G13_06285.
4. 3-Dehydroshikimate => Shikimate. Shikimate + NADP+ <=> 3-Dehydroshikimate + NADPH + H+ (R02413, EC 1.1.1.25). Catalysed by shikimate dehydrogenase: A4G13_09190.
5. Shikimate => Shikimate 3-phosphate. ATP + Shikimate <=> ADP + Shikimate 3-phosphate (R02412, EC 2.7.1.71). Catalysed by shikimate kinase: A4G13_07115.
6. Shikimate 3-phosphate => 5-O-(1-Carboxyvinyl)-3-phosphoshikimate. Phosphoenolpyruvate + Shikimate 3-phosphate <=> Orthophosphate + 5-O-(1-Carboxyvinyl)-3-phosphoshikimate (R03460, EC 2.5.1.19). Catalysed by 3-phosphoshikimate 1-carboxyvinyltransferase: A4G13_05340.
7. 5-O-(1-Carboxyvinyl)-3-phosphoshikimate => Chorismate. 5-O-(1-Carboxyvinyl)-3-phosphoshikimate <=> Chorismate + Orthophosphate (R01714, EC 4.2.3.5). Catalysed by chorismate synthase: A4G13_02115.

Reaction sequence 6:
1. Chorismate => Anthranilate. Chorismate + Ammonia <=> Anthranilate + Pyruvate + H2O (R00985, EC 4.1.3.27). Catalysed by anthranilate synthase component I: A4G13_03465; anthranilate synthase component II: A4G13_03470. Alternatively: Chorismate + L-Glutamine <=> Anthranilate + Pyruvate + L-Glutamate (R00986, EC 4.1.3.27). Catalysed by anthranilate synthase component I: A4G13_03465; anthranilate synthase component II: A4G13_03470.
2. Anthranilate => N-(5-Phospho-D-ribosyl)anthranilate. N-(5-Phospho-D-ribosyl)anthranilate + Diphosphate <=> Anthranilate + 5-Phospho-alpha-D-ribose 1-diphosphate (R01073, EC 2.4.2.18). Catalysed by anthranilate phosphoribosyltransferase: A4G13_03475.
3. N-(5-Phospho-D-ribosyl)anthranilate <=> 1-(2-Carboxyphenylamino)-1-deoxy-D-ribulose 5-phosphate (R03509, EC 5.3.1.24). Catalysed by indole-3-glycerol phosphate synthase / phosphoribosylanthranilate isomerase: A4G13_03480.
4. 1-(2-Carboxyphenylamino)-1-deoxy-D-ribulose 5-phosphate => Indoleglycerol phosphate. 1-(2-Carboxyphenylamino)-1-deoxy-D-ribulose 5-phosphate <=> Indoleglycerol phosphate + CO2 + H2O (R03508, EC 4.1.1.48). Catalysed by indole-3-glycerol phosphate synthase / phosphoribosylanthranilate isomerase: A4G13_03480.
5. Indoleglycerol phosphate => L-Tryptophan. L-Serine + Indoleglycerol phosphate <=> L-Tryptophan + D-Glyceraldehyde 3-phosphate + H2O (R02722, EC 4.2.1.20). Catalysed by tryptophan synthase alpha chain: A4G13_03490; tryptophan synthase beta chain: A4G13_03485.

Reaction sequence 7:
1. Glycerone phosphate <=> D-Glyceraldehyde 3-phosphate. D-Glyceraldehyde 3-phosphate <=> Glycerone phosphate (R01015, EC 5.3.1.1). Catalysed by triosephosphate isomerase (TIM): A4G13_02925, A4G13_10045.
2. D-Glyceraldehyde 3-phosphate <=> 3-Phospho-D-glyceroyl phosphate. D-Glyceraldehyde 3-phosphate + Orthophosphate + NAD+ <=> 3-Phospho-D-glyceroyl phosphate + NADH + H+ (R01061, EC 1.2.1.12). Catalysed by glyceraldehyde 3-phosphate dehydrogenase (phosphorylating): A4G13_06025.
3. 3-Phospho-D-glyceroyl phosphate <=> 3-Phospho-D-glycerate. ATP + 3-Phospho-D-glycerate <=> ADP + 3-Phospho-D-glyceroyl phosphate (R01512, EC 2.7.2.3). Catalysed by phosphoglycerate kinase: A4G13_09680.
4. 3-Phospho-D-glycerate <=> 2-Phospho-D-glycerate. 2-Phospho-D-glycerate <=> 3-Phospho-D-glycerate (R01518, EC 5.4.2.11). Catalysed by 2,3-bisphosphoglycerate-dependent phosphoglycerate mutase: gpmA (A4G13_08745).
5. 2-Phospho-D-glycerate <=> Phosphoenolpyruvate. 2-Phospho-D-glycerate <=> Phosphoenolpyruvate + H2O (R00658, EC 4.2.1.11). Catalysed by enolase 1/2/3: A4G13_09730.
6. Phosphoenolpyruvate => Pyruvate. ATP + Pyruvate <=> ADP + Phosphoenolpyruvate (R00200, EC 2.7.1.40). Catalysed by pyruvate kinase: A4G13_03680.

Reaction sequence 8:
1. L-Glutamate => N-Acetyl-L-glutamate. Acetyl-CoA + L-Glutamate <=> CoA + N-Acetyl-L-glutamate (R00259, EC 2.3.1.1). Catalysed by amino-acid N-acetyltransferase: A4G13_01585; N-acetylglutamate synthase: A4G13_09925.
2. N-Acetyl-L-glutamate => N-Acetyl-L-glutamate 5-phosphate. ATP + N-Acetyl-L-glutamate <=> ADP + N-Acetyl-L-glutamate 5-phosphate (R02649, EC 2.7.2.8). Catalysed by acetylglutamate kinase: A4G13_09635.
3. N-Acetyl-L-glutamate 5-phosphate => N-Acetyl-L-glutamate 5-semialdehyde. N-Acetyl-L-glutamate 5-semialdehyde + Orthophosphate + NADP+ <=> N-Acetyl-L-glutamate 5-phosphate + NADPH + H+ (R03443, EC 1.2.1.38). Catalysed by N-acetyl-gamma-glutamyl-phosphate reductase: A4G13_09630.
4. N-Acetyl-L-glutamate 5-semialdehyde => N-Acetylornithine. N-Acetylornithine + 2-Oxoglutarate <=> N-Acetyl-L-glutamate 5-semialdehyde + L-Glutamate (R02283, EC 2.6.1.11). Catalysed by acetylornithine/N-succinyldiaminopimelate aminotransferase: A4G13_01705.
5. N-Acetylornithine => L-Ornithine. N-Acetylornithine + H2O <=> Acetate + L-Ornithine (R00669, EC 3.5.1.16). Catalysed by acetylornithine deacetylase: A4G13_09625.

Reaction sequence 9:
1. D-Fructose 6-phosphate + D-Glyceraldehyde 3-phosphate <=> D-Erythrose 4-phosphate + D-Xylulose 5-phosphate (R01067, EC 2.2.1.1). Catalysed by transketolase: A4G13_09085.
2. D-Erythrose 4-phosphate + D-Fructose 6-phosphate <=> Sedoheptulose 7-phosphate + D-Glyceraldehyde 3-phosphate. Sedoheptulose 7-phosphate + D-Glyceraldehyde 3-phosphate <=> D-Erythrose 4-phosphate + D-Fructose 6-phosphate (R08575, EC 2.2.1.2). Catalysed by transaldolase: A4G13_08565.
3. Sedoheptulose 7-phosphate + D-Glyceraldehyde 3-phosphate <=> D-Ribose 5-phosphate + D-Xylulose 5-phosphate (R01641, EC 2.2.1.1). Catalysed by transketolase: A4G13_09085.
4. D-Xylulose 5-phosphate <=> D-Ribulose 5-phosphate. D-Ribulose 5-phosphate <=> D-Xylulose 5-phosphate (R01529, EC 5.1.3.1). Catalysed by ribulose-phosphate 3-epimerase: A4G13_08700.
5. D-Ribulose 5-phosphate <=> D-Ribose 5-phosphate. D-Ribose 5-phosphate <=> D-Ribulose 5-phosphate (R01056, EC 5.3.1.6). Catalysed by ribose 5-phosphate isomerase A: A4G13_06050; ribose 5-phosphate isomerase B: A4G13_02900, A4G13_10305.

Reaction sequence 10:
1. 3-Phospho-D-glycerate <=> 3-Phosphonooxypyruvate. 3-Phospho-D-glycerate + NAD+ <=> 3-Phosphonooxypyruvate + NADH + H+ (R01513, EC 1.1.1.95). Catalysed by D-3-phosphoglycerate dehydrogenase / 2-oxoglutarate reductase: A4G13_06045.
2. 3-Phosphonooxypyruvate <=> O-Phospho-L-serine. O-Phospho-L-serine + 2-Oxoglutarate <=> 3-Phosphonooxypyruvate + L-Glutamate (R04173, EC 2.6.1.52). Catalysed by phosphoserine aminotransferase: A4G13_05330.
3. O-Phospho-L-serine => L-Serine. O-Phospho-L-serine + H2O <=> L-Serine + Orthophosphate (R00582, EC 3.1.3.3). Catalysed by phosphoserine phosphatase: A4G13_06115.

Reaction sequence 11:
1. Oxaloacetate + Acetyl-CoA => Citrate. Citrate + CoA <=> Acetyl-CoA + H2O + Oxaloacetate (R00351, EC 2.3.3.1). Catalysed by citrate synthase: A4G13_08495.
2. Citrate => Isocitrate. Citrate <=> cis-Aconitate + H2O (R01325, EC 4.2.1.3). Catalysed by aconitate hydratase 2 / 2-methylisocitrate dehydratase: A4G13_08505. Then: Isocitrate <=> cis-Aconitate + H2O (R01900, EC 4.2.1.3). Catalysed by aconitate hydratase 2 / 2-methylisocitrate dehydratase: A4G13_08505. Alternatively: Citrate <=> Isocitrate (R01324, EC 4.2.1.3). Catalysed by aconitate hydratase 2 / 2-methylisocitrate dehydratase: A4G13_08505.
3. Isocitrate => 2-Oxoglutarate. Isocitrate + NADP+ <=> Oxalosuccinate + NADPH + H+ (R01899, EC 1.1.1.42). Catalysed by isocitrate dehydrogenase: A4G13_08500. Then: Oxalosuccinate <=> 2-Oxoglutarate + CO2 (R00268, EC 1.1.1.42). Catalysed by isocitrate dehydrogenase: A4G13_08500. Alternatively: Isocitrate + NADP+ <=> 2-Oxoglutarate + CO2 + NADPH + H+ (R00267, EC 1.1.1.42). Catalysed by isocitrate dehydrogenase: A4G13_08500.

Reaction sequence 12:
1. L-Glutamate => L-Glutamyl 5-phosphate. ATP + L-Glutamate <=> ADP + L-Glutamyl 5-phosphate (R00239, EC 2.7.2.11). Catalysed by glutamate 5-kinase: A4G13_06320.
2. L-Glutamyl 5-phosphate => L-Glutamate 5-semialdehyde. L-Glutamate 5-semialdehyde + Orthophosphate + NADP+ <=> L-Glutamyl 5-phosphate + NADPH + H+ (R03313, EC 1.2.1.41). Catalysed by glutamate-5-semialdehyde dehydrogenase: A4G13_05465.
3. L-Glutamate 5-semialdehyde => (S)-1-Pyrroline-5-carboxylate. L-Glutamate 5-semialdehyde <=> (S)-1-Pyrroline-5-carboxylate + H2O (R03314). Non-enzymatic.
4. (S)-1-Pyrroline-5-carboxylate => L-Proline. L-Proline + NADP+ <=> (S)-1-Pyrroline-5-carboxylate + NADPH + H+ (R01251, EC 1.5.1.2). Catalysed by pyrroline-5-carboxylate reductase: A4G13_06610.

Reaction sequence 13:
1. Carbamoyl phosphate + L-Ornithine => L-Citrulline. Carbamoyl phosphate + L-Ornithine <=> Orthophosphate + L-Citrulline (R01398, EC 2.1.3.3). Catalysed by ornithine carbamoyltransferase: A4G13_03160.
2. L-Citrulline + L-Aspartate => N-(L-Arginino)succinate. ATP + L-Citrulline + L-Aspartate <=> AMP + Diphosphate + N-(L-Arginino)succinate (R01954, EC 6.3.4.5). Catalysed by argininosuccinate synthase: A4G13_04870.
3. N-(L-Arginino)succinate => L-Arginine + Fumarate. N-(L-Arginino)succinate <=> Fumarate + L-Arginine (R01086, EC 4.3.2.1). Catalysed by argininosuccinate lyase: A4G13_09640.

Reaction sequence 14:
1. L-Serine => O-Acetyl-L-serine. L-Serine + Acetyl-CoA <=> O-Acetyl-L-serine + CoA (R00586, EC 2.3.1.30). Catalysed by serine O-acetyltransferase: A4G13_08050.
2. O-Acetyl-L-serine + Hydrogen sulfide => L-Cysteine. O-Acetyl-L-serine + Hydrogen sulfide <=> L-Cysteine + Acetate (R00897, EC 2.5.1.47). Catalysed by cysteine synthase: A4G13_06175.

Reaction sequence 15:
1. Chorismate <=> Prephenate (R01715, EC 5.4.99.5). Catalysed by chorismate mutase / prephenate dehydratase: A4G13_05635; chorismate mutase / prephenate dehydrogenase: A4G13_03290.
2. Prephenate => Phenylpyruvate. Prephenate <=> Phenylpyruvate + H2O + CO2 (R01373, EC 4.2.1.51, 4.2.1.91). Catalysed by cyclohexadienyl dehydratase: A4G13_02270; chorismate mutase / prephenate dehydratase: A4G13_05635.
3. Phenylpyruvate => L-Phenylalanine. L-Phenylalanine + 2-Oxoglutarate <=> Phenylpyruvate + L-Glutamate (R00694, EC 2.6.1.1, 2.6.1.9). Catalysed by aspartate aminotransferase: A4G13_02930; histidinol-phosphate aminotransferase: A4G13_05335, A4G13_06770.

Reaction sequence 16:
1. Chorismate => Prephenate. Reaction R01715 (A4G13_05635, A4G13_03290), as in step 1 of reaction sequence 15.
2. Prephenate => 3-(4-Hydroxyphenyl)pyruvate. Prephenate + NAD+ <=> 3-(4-Hydroxyphenyl)pyruvate + CO2 + NADH + H+ (R01728, EC 1.3.1.12). Catalysed by chorismate mutase / prephenate dehydrogenase: A4G13_03290.
3. 3-(4-Hydroxyphenyl)pyruvate => L-Tyrosine. L-Tyrosine + 2-Oxoglutarate <=> 3-(4-Hydroxyphenyl)pyruvate + L-Glutamate (R00734, EC 2.6.1.1, 2.6.1.9). Catalysed by aspartate aminotransferase: A4G13_02930; histidinol-phosphate aminotransferase: A4G13_05335, A4G13_06770.

Reaction sequence 17 (genes listed for only part of it):
1. Pyruvate => (R)-2-Methylmalate. Reaction R07399. No gene is listed for this step.
2. (R)-2-Methylmalate => 2-Methylmaleate. (R)-2-Methylmalate <=> 2-Methylmaleate + H2O (R03896, EC 4.2.1.35). Catalysed by 3-isopropylmalate/(R)-2-methylmalate dehydratase large subunit: A4G13_00860; 3-isopropylmalate/(R)-2-methylmalate dehydratase small subunit: A4G13_00855.
3. 2-Methylmaleate => D-erythro-3-Methylmalate. 2-Methylmaleate + H2O <=> D-erythro-3-Methylmalate (R03898, EC 4.2.1.35). Catalysed by 3-isopropylmalate/(R)-2-methylmalate dehydratase large subunit: A4G13_00860; 3-isopropylmalate/(R)-2-methylmalate dehydratase small subunit: A4G13_00855.
4. D-erythro-3-Methylmalate => 2-Oxobutanoate. 2-Oxobutanoate + CO2 + NADH + H+ <=> D-erythro-3-Methylmalate + NAD+ (R00994, EC 1.1.1.85). Catalysed by 3-isopropylmalate dehydrogenase: A4G13_00865.

Reaction sequence 18 (genes listed for only part of it):
1. D-Ribulose 5-phosphate + Formaldehyde <=> D-arabino-Hex-3-ulose 6-phosphate. Reaction R05338. No gene is listed for this step.
2. D-arabino-Hex-3-ulose 6-phosphate <=> D-Fructose 6-phosphate. Reaction R05339. No gene is listed for this step.
3. D-Fructose 6-phosphate <=> D-Fructose 1,6-bisphosphate. ATP + D-Fructose 6-phosphate <=> ADP + D-Fructose 1,6-bisphosphate (R00756, EC 2.7.1.11). Catalysed by 6-phosphofructokinase 1: A4G13_10280.
4. D-Fructose 1,6-bisphosphate <=> D-Glyceraldehyde 3-phosphate. D-Fructose 1,6-bisphosphate <=> Glycerone phosphate + D-Glyceraldehyde 3-phosphate (R01068, EC 4.1.2.13). Catalysed by fructose-bisphosphate aldolase, class II: A4G13_09675.

Further reactions:
* N-Acetyl-L-citrulline => L-Citrulline. N-Acetyl-L-citrulline + H2O <=> Acetate + L-Citrulline (R09107, EC 3.5.1.16). Catalysed by acetylornithine deacetylase: A4G13_09625.
* L-Threonine => 2-Oxobutanoate. L-Threonine <=> 2-Oxobutanoate + Ammonia (R00996, EC 4.3.1.19). Catalysed by threonine dehydratase: A4G13_08075.
* L-Methionine => S-Adenosyl-L-methionine. Orthophosphate + Diphosphate + S-Adenosyl-L-methionine <=> ATP + L-Methionine + H2O (R00177, EC 2.5.1.6). Catalysed by S-adenosylmethionine synthetase: A4G13_01165.
* S-Adenosyl-L-homocysteine => S-Ribosyl-L-homocysteine. S-Adenosyl-L-homocysteine + H2O <=> S-Ribosyl-L-homocysteine + Adenine (R00194, EC 3.2.2.9). Catalysed by adenosylhomocysteine nucleosidase: A4G13_05150.
* O-Phospho-L-homoserine => L-Threonine. O-Phospho-L-homoserine + H2O <=> L-Threonine + Orthophosphate (R01466, EC 4.2.3.1). Catalysed by threonine synthase: A4G13_05830.
* L-Arogenate => L-Phenylalanine. L-Arogenate <=> L-Phenylalanine + H2O + CO2 (R00691, EC 4.2.1.51, 4.2.1.91). Catalysed by cyclohexadienyl dehydratase: A4G13_02270; chorismate mutase / prephenate dehydratase: A4G13_05635.
* D-Ribose 5-phosphate => 5-Phospho-alpha-D-ribose 1-diphosphate. ATP + D-Ribose 5-phosphate <=> AMP + 5-Phospho-alpha-D-ribose 1-diphosphate (R01049, EC 2.7.6.1). Catalysed by ribose-phosphate pyrophosphokinase: A4G13_05145.
* L-Aspartate 4-semialdehyde => L-2,4-Diaminobutanoate. L-Glutamate + L-Aspartate 4-semialdehyde <=> 2-Oxoglutarate + L-2,4-Diaminobutanoate (R06977, EC 2.6.1.76). Catalysed by diaminobutyrate-2-oxoglutarate transaminase: A4G13_01900.
* 3-Methyl-2-oxobutanoic acid => alpha-Isopropylmalate. alpha-Isopropylmalate + CoA <=> Acetyl-CoA + 3-Methyl-2-oxobutanoic acid + H2O (R01213, EC 2.3.3.13). Catalysed by 2-isopropylmalate synthase: A4G13_00870.
* alpha-Isopropylmalate => (2R,3S)-3-Isopropylmalate. (2R,3S)-3-Isopropylmalate <=> alpha-Isopropylmalate (R10170, EC 4.2.1.33). Catalysed by 3-isopropylmalate/(R)-2-methylmalate dehydratase large subunit: A4G13_00860; 3-isopropylmalate/(R)-2-methylmalate dehydratase small subunit: A4G13_00855.
* (2R,3S)-3-Isopropylmalate => 4-Methyl-2-oxopentanoate. (2R,3S)-3-Isopropylmalate + NAD+ <=> 4-Methyl-2-oxopentanoate + CO2 + NADH + H+ (R10052, EC 1.1.1.85). Catalysed by 3-isopropylmalate dehydrogenase: A4G13_00865.
* L-Aspartate <=> Oxaloacetate. L-Aspartate + 2-Oxoglutarate <=> Oxaloacetate + L-Glutamate (R00355, EC 2.6.1.1). Catalysed by aspartate aminotransferase: A4G13_02930.
* L-Aspartate => L-Asparagine. ATP + L-Aspartate + Ammonia <=> AMP + Diphosphate + L-Asparagine (R00483, EC 6.3.1.1). Catalysed by aspartate--ammonia ligase: A4G13_08995.
* L-Glutamate => L-Glutamine. ATP + L-Glutamate + Ammonia <=> ADP + Orthophosphate + L-Glutamine (R00253, EC 6.3.1.2). Catalysed by glutamine synthetase: A4G13_09760.
* Glycine <=> L-Serine. 5,10-Methylenetetrahydrofolate + Glycine + H2O <=> Tetrahydrofolate + L-Serine (R00945, EC 2.1.2.1). Catalysed by glycine hydroxymethyltransferase: glyA (A4G13_04110).
* L-Serine => Pyruvate. L-Serine <=> Pyruvate + Ammonia (R00220, EC 4.3.1.17, 4.3.1.19). Catalysed by L-serine dehydratase: A4G13_04180; threonine dehydratase: A4G13_08075.
* 2-Oxoglutarate <=> L-Glutamate. L-Alanine + 2-Oxoglutarate <=> Pyruvate + L-Glutamate (R00258, EC 2.6.1.2). Catalysed by alanine-synthesizing transaminase: A4G13_06620.
* (S)-1-Pyrroline-5-carboxylate => L-Proline. L-Proline + NAD+ <=> (S)-1-Pyrroline-5-carboxylate + NADH + H+ (R01248, EC 1.5.1.2). Catalysed by pyrroline-5-carboxylate reductase: A4G13_06610.
* O-Phospho-L-serine => L-Cysteine. O-Phospho-L-serine + Hydrogen sulfide <=> L-Cysteine + Orthophosphate (R07274, EC 2.5.1.47). Catalysed by cysteine synthase: A4G13_06175.
* L-Histidinol => L-Histidine. L-Histidinol + 2 NAD+ + H2O <=> L-Histidine + 2 NADH + 2 H+ (R01158, EC 1.1.1.23). Catalysed by histidinol dehydrogenase: A4G13_06775.
* L-Leucine <=> 4-Methyl-2-oxopentanoate. L-Leucine + 2-Oxoglutarate <=> 4-Methyl-2-oxopentanoate + L-Glutamate (R01090, EC 2.6.1.42). Catalysed by branched-chain amino acid aminotransferase: A4G13_02250.

This pathway is Biosynthesis of amino acids - Basfia succiniciproducens.
KEGG pathway bsun01230
Class: Pathway map

Modules complete in this genome:
* Valine/isoleucine biosynthesis, pyruvate => valine / 2-oxobutanoate => isoleucine (M00019)
* Serine biosynthesis, glycerate-3P => serine (M00020)
* Cysteine biosynthesis, serine => cysteine (M00021)
* Shikimate pathway, phosphoenolpyruvate + erythrose-4P => chorismate (M00022)
* Tryptophan biosynthesis, chorismate => tryptophan (M00023)
* Histidine biosynthesis, PRPP => histidine (M00026)
* Ornithine biosynthesis, glutamate => ornithine (M00028)
* Citrate cycle, first carbon oxidation, oxaloacetate => 2-oxoglutarate (M00010)
* Glycolysis, core module involving three-carbon compounds (M00002)
* PRPP biosynthesis, ribose-5P => PRPP (M00005)
* Pentose phosphate pathway, non-oxidative phase, fructose-6P => ribose-5P (M00007)
* Proline biosynthesis, glutamate => proline (M00015)
* Lysine biosynthesis, succinyl-DAP pathway, aspartate => lysine (M00016)
* Methionine biosynthesis, aspartate => homoserine => methionine (M00017)
* Threonine biosynthesis, aspartate => homoserine => threonine (M00018)
* Isoleucine biosynthesis, threonine => 2-oxobutanoate => isoleucine (M00570)
* Leucine biosynthesis, 2-oxoisovalerate => 2-oxoisocaproate (M00432)
* Arginine biosynthesis, ornithine => arginine (M00844)
